Staphylococcus aureus subsp. aureus MSSA476 SEED model (ModelSEED/ProjectNotebooks): genome-scale metabolic model of Staphylococcus aureus subsp. aureus MSSA476
File Staphylococcus aureus subsp. aureus MSSA476.xml in the GitHub repository ModelSEED/ProjectNotebooks.

The model has 1147 reactions, 1176 metabolites and 678 genes. Metabolites by compartment: cytosol 995, extracellular 181.

Subsystems (reactions, genes):
- Reactions with no subsystem: 577, 356
- Exchange and demand reactions: 91, 0
- Fatty Acid Biosynthesis FASII: 33, 12
- Purine conversions: 30, 18
- pyrimidine conversions: 29, 18
- Methionine Biosynthesis: 19, 14
- Folate Biosynthesis: 17, 10
- TCA Cycle: 14, 15
- Branched-Chain Amino Acid Biosynthesis: 13, 9
- De Novo Purine Biosynthesis: 11, 13
- Heme and Siroheme Biosynthesis: 11, 11
- Coenzyme A Biosynthesis: 10, 10
- Mevalonate Branch of Isoprenoid Biosynthesis: 9, 8
- Tryptophan synthesis: 9, 8
- Arginine Biosynthesis: 8, 8
- Isoleucine degradation: 8, 11
- Riboflavin, FMN and FAD metabolism: 8, 5
- Menaquinone and Phylloquinone Biosynthesis: 8, 9
- Histidine Biosynthesis: 8, 9
- n-Phenylalkanoic acid degradation: 8, 5
- Formaldehyde assimilation: Ribulose monophosphate pathway: 8, 7
- Pyruvate metabolism II: acetyl-CoA, acetogenesis from pyruvate: 7, 11
- Common Pathway For Synthesis of Aromatic Compounds (DAHP synthase to chorismate): 7, 7
- Glutamine, Glutamate, Aspartate and Asparagine Biosynthesis: 7, 8
- Lysine Biosynthesis DAP Pathway: 7, 7
- Sialic Acid Metabolism: 6, 7
- Glycolysis and Gluconeogenesis: 6, 6
- NAD and NADP cofactor biosynthesis global: 6, 6
- Glycerol and Glycerol-3-phosphate Uptake and Utilization: 6, 5
- Deoxyribose and Deoxynucleoside Catabolism: 6, 6
- Biotin biosynthesis: 6, 6
- Thiamin biosynthesis: 6, 6
- Pentose phosphate pathway: 5, 4
- Valine degradation: 5, 5
- Glycolate, glyoxylate interconversions: 5, 3
- MLST: 5, 5
- Arginine and Ornithine Degradation: 4, 4
- Lactose and Galactose Uptake and Utilization: 4, 4
- Phenylalanine and Tyrosine Branches from Chorismate: 4, 3
- Leucine Degradation and HMG-CoA Metabolism: 4, 4
- Histidine Degradation: 4, 4
- Pyruvate metabolism I: anaplerotic reactions, PEP: 4, 4
- Threonine and Homoserine Biosynthesis: 4, 5
- Fermentations: Mixed acid: 3, 4
- Butanol Biosynthesis: 3, 4
- Sucrose utilization: 3, 2
- Inositol catabolism: 3, 1
- Serine Biosynthesis: 3, 3
- Pyruvate Alanine Serine Interconversions: 3, 5
- Sucrose Metabolism: 3, 2
- Proline, 4-hydroxyproline uptake and utilization: 3, 2
- Alanine biosynthesis: 3, 5
- Glycerolipid and Glycerophospholipid Metabolism in Bacteria: 3, 7
- Threonine degradation: 2, 2
- CMP-N-acetylneuraminate Biosynthesis: 2, 2
- Acetoin, butanediol metabolism: 2, 1
- Maltose and Maltodextrin Utilization: 2, 2
- Pyridoxin (Vitamin B6) Biosynthesis: 2, 2
- D-Tagatose and Galactitol Utilization: 2, 3
- Polyamine Metabolism: 2, 2
- Proline Synthesis: 2, 1
- Teichoic and lipoteichoic acids biosynthesis: 2, 2
- Pterin biosynthesis: 2, 1
- Methylcitrate cycle: 2, 2
- Beta-Glucoside Metabolism: 2, 1
- Glycine cleavage system: 2, 4
- Protection from Reactive Oxygen Species: 2, 3
- Methylglyoxal Metabolism: 2, 2
- Threonine anaerobic catabolism gene cluster: 2, 2
- Choline and Betaine Uptake and Betaine Biosynthesis: 2, 1
- Phenylalanine synthesis: 2, 2
- D-ribose utilization: 2, 2
- Isoprenoid Biosynthesis: 2, 1
- Fermentations: Lactate: 2, 3
- Mannose Metabolism: 2, 3
- Acetyl-CoA fermentation to Butyrate: 1, 2
- Dihydroxyacetone kinases: 1, 1
- Methicillin resistance in Staphylococci: 1, 1
- Mannitol Utilization: 1, 1
- Lysine degradation: 1, 1
- Fructose utilization: 1, 2
- Protein Acetylation and Deacetylation in Bacteria: 1, 2
- Chitin and N-acetylglucosamine utilization: 1, 1
- Hexitol degradation: 1, 1
- Calvin-Benson cycle: 1, 1
- Murein hydrolase regulation and cell death: 1, 2
- Glu-tRNA(Gln) transamidation: 1, 1
- Inorganic Sulfur Assimilation: 1, 1
- N-linked Glycosylation in Bacteria: 1, 1
- D-gluconate and ketogluconates metabolism: 1, 1
- One-carbon metabolism by tetrahydropterines: 1, 1
- Ubiquinone Biosynthesis: 1, 2
- Trehalose Uptake and Utilization: 1, 1
- Siderophore enterobactin biosynthesis and ferric enterbactin transport: 1, 1
- Serine-glyoxylate cycle: 1, 1
- Propanediol utilization: 1, 1
- Succinate dehydrogenase: 1, 3
- Coenzyme B12 biosynthesis: 1, 1
- Chorismate Synthesis: 1, 1
- Aromatic amino acid degradation: 1, 1
- Urea decomposition: 1, 3

Biomass reaction Biomass: 40 H2O + 2.09e-06 ATP + 1.59e-06 NAD + 1.42e-06 NADP + 1.38e-06 CoA + 5.97e-06 PPi + 1.34e-06 FAD + 4.27e-06 Pyridoxal phosphate + 2.63e-06 S-Adenosyl-L-methionine + 3.04e-06 AMP + 1.71e-06 Heme + 1.911e-05 Mn2+ + 2.38e-06 GDP + 1.644e-05 Zn2+ + 2.02e-06 GTP + 3.43e-06 GSH + 3.26e-06 CMP + 1.095e-05 Sulfate + 2.19e-06 CTP + 2.48e-06 TPP + 1.668e-05 Cu2+ + 2.628e-05 Ca2+ + 2.37e-06 Tetrahydrofolate + 2.62e-06 CDP + 3.003e-05 Cl- + 1.168e-05 Putrescine + 2.9e-06 GMP + 1.781e-05 Co2+ + 6.7e-07 Calomide + 2.23e-06 10-Formyltetrahydrofolate + 2.695e-05 K+ + 2.8e-06 Riboflavin + 4.379e-05 Mg + 7.1e-06 Spermidine + 2.3e-06 5-Methyltetrahydrofolate + 1.16e-06 Siroheme + 1.14e-06 Bactoprenyl diphosphate + 1.877e-05 Fe2+ + 1.877e-05 fe3 + 1.26e-06 hemeO + 1.12e-06 tcam + 0.026 DNA + 0.0655 mRNA + 0.528 Protein + 2.94e-06 ACP + 1.46e-06 2-Demethylmenaquinone 8 + 1.46e-06 Menaquinone 8 + 1.13e-05 phosphatidylethanolamine dioctadecanoyl + 1.09e-05 Phosphatidylglycerol dioctadecanoyl + 1.44e-06 Ubiquinone-8 + 1.63e-06 Heme D + 7.56e-06 Peptidoglycan polymer (n subunits) + 1.79e-06 glycerol teichoic acid (n=45), linked, unsubstituted + 1.3e-06 glycerol teichoic acid (n=45), linked, D-ala substituted + 9.57e-07 glycerol teichoic acid (n=45), linked, glucose substituted + 1.17e-05 Diisoheptadecanoylphosphatidylethanolamine + 1.17e-05 Dianteisoheptadecanoylphosphatidylethanolamine + 1.13e-05 Diisoheptadecanoylphosphatidylglycerol + 1.13e-05 Dianteisoheptadecanoylphosphatidylglycerol + 3.24e-06 Stearoyllipoteichoic acid (n=24), linked, unsubstituted + 3.26e-06 Isoheptadecanoyllipoteichoic acid (n=24), linked, unsubstituted + 3.26e-06 Anteisoheptadecanoyllipoteichoic acid (n=24), linked, unsubstituted + 1.76e-06 Stearoyllipoteichoic acid (n=24), linked, glucose substituted + 1.77e-06 Isoheptadecanoyllipoteichoic acid (n=24), linked, glucose substituted + 1.77e-06 Anteisoheptadecanoyllipoteichoic acid (n=24), linked, glucose substituted + 1.58e-06 Stearoyllipoteichoic acid (n=24), linked, N-acetyl-D-glucosamine + 1.58e-06 Isoheptadecanoyllipoteichoic acid (n=24), linked, N-acetyl-D-glucosamine + 1.58e-06 Anteisoheptadecanoyllipoteichoic acid (n=24), linked, N-acetyl-D-glucosamine + 2.37e-06 Stearoyllipoteichoic acid (n=24), linked, D-alanine substituted + 2.38e-06 Isoheptadecanoyllipoteichoic acid (n=24), linked, D-alanine substituted + 2.38e-06 Anteisoheptadecanoyllipoteichoic acid (n=24), linked, D-alanine substituted + 5.78e-06 Stearoylcardiolipin (B. subtilis) + 6.01e-06 Isoheptadecanoylcardiolipin (B. subtilis) + 6.01e-06 Anteisoheptadecanoylcardiolipin (B. subtilis) <=> 40 ADP + 40 Phosphate + 40 H+ + 6.7e-07 Dimethylbenzimidazole + 6.7e-07 Cobinamide + Biomass + 2.94e-06 apo-ACP + 1.1607e-05 Peptidoglycan polymer (n-1 subunits)